De Novo Triacylglycerol Biosynthesis TG(20:1(11Z)/18:0/20:3(8Z,11Z,14Z)) (SMP0160106)

Organism: Bos taurus
Category: Metabolite Pathway / Metabolic
Propagated by homology from SMP0034429

Reactions among these elements
1. Dihydroxyacetone phosphate + NADH => Glycerol 3-phosphate + NAD; catalyst: Glycerol-3-phosphate dehydrogenase [NAD(+)], cytoplasmic (GPD1)
2. Gondoyl-CoA + Glycerol 3-phosphate => Coenzyme A + LysoPA(20:1(11Z)/0:0); catalyst: Glycerol-3-phosphate acyltransferase (GNPAT)
3. LysoPA(20:1(11Z)/0:0) + Stearoyl-CoA => Coenzyme A + PA(20:1(11Z)/18:0); catalyst: 1-Acyl-sn-glycerol-3-phosphate acyltransferase
4. PA(20:1(11Z)/18:0) + Water => DG(20:1(11Z)/18:0/0:0) + Phosphate; catalyst: Phosphatidate phosphatase
5. DG(20:1(11Z)/18:0/0:0) + Dihomo-γ-Linolenoyl-CoA => TG(20:1(11Z)/18:0/20:3(8Z,11Z,14Z)) + Coenzyme A; catalyst: Diacylglycerol O-acyltransferase

Proteins
Glycerol-3-phosphate dehydrogenase [NAD(+)], cytoplasmic (GPD1, Q5EA88)

Metabolites
Coenzyme A; DG(20:1(11Z)/18:0/0:0); Dihomo-γ-Linolenoyl-CoA; Dihydroxyacetone phosphate; Glycerol 3-phosphate; Gondoyl-CoA; Hydrogen Ion; LysoPA(20:1(11Z)/0:0); NAD; NADH; PA(20:1(11Z)/18:0); Phosphate; Stearoyl-CoA; TG(20:1(11Z)/18:0/20:3(8Z,11Z,14Z)); Water

Description
A triglyceride (TG, triacylglycerol, TAG, or triacylglyceride) is an ester derived from glycerol and three fatty acids. Triglycerides are the main constituents of body fat in humans and other animals, as well as vegetable fat. They are also present in the blood to enable the bidirectional transference of adipose fat and blood glucose from the liver, and are a major component of human skin oils. (Wikipedia) De novo biosynthesis of triglycerides is also known as the phosphatidic acid pathway, and it is mainly associated with the liver and adipose tissue. All membrane-localized enzymes are coloured dark green in the image. First, dihydroxyacetone phosphate (or glycerone phosphate) from glycolysis is used by the cytosolic enzyme glycerol-3-phosphate dehydrogenase [NAD(+)] to synthesize sn-glycerol 3-phosphate. Second, the mitochondrial outer membrane enzyme glycerol-3-phosphate acyltransferase esterifies an acyl-group to the sn-1 position of sn-glycerol 3-phosphate to form 1-acyl-sn-glycerol 3-phosphate (lysophosphatidic acid or LPA). The next three steps are localized to the endoplasmic reticulum membrane. The enzyme 1-acyl-sn-glycerol-3-phosphate acyltransferase converts LPA into phosphatidic acid (1,2-diacyl-sn-glycerol 3-phosphate) by esterifying an acyl-group to the sn-2 position of the glycerol backbone. Next, magnesium-dependent phosphatidate phosphatase catalyzes the conversion of phosphatidic acid into diacylglycerol. Last, the enzyme diacylglycerol O-acyltransferase synthesizes triacylglycerol from diacylglycerol and a fatty acyl-CoA.

References
PMID 16305752, PMID 16276094, PMID 11860120, PMID 19393038, PMID 11827942, PMID 12077321